A KEGG organism pathway
Organism: Pseudomonas sichuanensis (Prokaryotes > Bacteria > other Gammaproteobacteria > Pseudomonas) (part 2 of 2)
The steps and any description are KEGG's general ones. This genome's genes are matched to them by orthology.

Reaction sequence 14:
6) Precorrin 5 => Precorrin 6X. Precorrin 6X + Acetate + S-Adenosyl-L-homocysteine <=> Precorrin 5 + S-Adenosyl-L-methionine + H2O (R05219, EC 2.1.1.152). Catalysed by precorrin-6A synthase: cobF (LOY51_11325).
7) Precorrin 6X => Precorrin 6Y. Precorrin 6Y + NADP+ <=> Precorrin 6X + NADPH + H+ (R05150, EC 1.3.1.54). Catalysed by precorrin-6A/cobalt-precorrin-6A reductase: LOY51_23975.
8) Precorrin 6Y => Precorrin 8X. 2 S-Adenosyl-L-methionine + Precorrin 6Y <=> 2 S-Adenosyl-L-homocysteine + Precorrin 8X + CO2 (R05149, EC 2.1.1.132). Catalysed by precorrin-6B C5,15-methyltransferase / cobalt-precorrin-6B C5,C15-methyltransferase: cbiE.
9) Precorrin 8X <=> Hydrogenobyrinate (R05177, EC 5.4.99.61). Catalysed by precorrin-8X/cobalt-precorrin-8 methylmutase: LOY51_23955.
10) Hydrogenobyrinate => Hydrogenobyrinate a,c diamide. Hydrogenobyrinate + 2 L-Glutamine + 2 ATP + 2 H2O <=> Hydrogenobyrinate a,c diamide + 2 Orthophosphate + 2 L-Glutamate + 2 ADP (R05224, EC 6.3.5.9). Catalysed by cobyrinic acid a,c-diamide synthase: LOY51_06680.
11) Hydrogenobyrinate a,c diamide => Cob(II)yrinate a,c diamide. Hydrogenobyrinate a,c diamide + Cobalt ion + ATP + H2O <=> Cob(II)yrinate a,c diamide + Orthophosphate + ADP + H+ (R05227, EC 6.6.1.2). Catalysed by cobaltochelatase CobN: cobN (LOY51_14175).

Reaction sequence 15 (genes listed for only part of it):
1) Malonyl-[acyl-carrier protein] => Malonyl-[acp] methyl ester. S-Adenosyl-L-methionine + Malonyl-[acyl-carrier protein] <=> S-Adenosyl-L-homocysteine + Malonyl-[acp] methyl ester (R09543, EC 2.1.1.197). Catalysed by malonyl-CoA O-methyltransferase: bioC (LOY51_02060).
2) Malonyl-[acp] methyl ester => 3-Ketoglutaryl-[acp] methyl ester. Malonyl-[acp] methyl ester + Malonyl-[acyl-carrier protein] <=> 3-Ketoglutaryl-[acp] methyl ester + CO2 + Acyl-carrier protein (R10115, EC 2.3.1.179, 2.3.1.41). Catalysed by 3-oxoacyl-[acyl-carrier-protein] synthase I: fabB (LOY51_18680), LOY51_25230; 3-oxoacyl-[acyl-carrier-protein] synthase II: fabF (LOY51_08020), LOY51_25245.
3) 3-Ketoglutaryl-[acp] methyl ester => 3-Hydroxyglutaryl-[acp] methyl ester. 3-Ketoglutaryl-[acp] methyl ester + NADPH + H+ <=> 3-Hydroxyglutaryl-[acp] methyl ester + NADP+ (R10116, EC 1.1.1.100). Catalysed by 3-oxoacyl-[acyl-carrier protein] reductase: LOY51_07730, fabG (LOY51_08010), LOY51_12895, LOY51_13175, LOY51_23670, fabG (LOY51_25240).
4) 3-Hydroxyglutaryl-[acp] methyl ester => Enoylglutaryl-[acp] methyl ester. 3-Hydroxyglutaryl-[acp] methyl ester <=> Enoylglutaryl-[acp] methyl ester + H2O (R10117, EC 4.2.1.59). Catalysed by 3-hydroxyacyl-[acyl-carrier-protein] dehydratase: fabZ (LOY51_20870).
5) Enoylglutaryl-[acp] methyl ester => Glutaryl-[acp] methyl ester. Reaction R10118. No gene is listed for this step.
6) Glutaryl-[acp] methyl ester => 3-Ketopimeloyl-[acp] methyl ester. Glutaryl-[acp] methyl ester + Malonyl-[acyl-carrier protein] <=> 3-Ketopimeloyl-[acp] methyl ester + CO2 + Acyl-carrier protein (R10119, EC 2.3.1.179, 2.3.1.41). Catalysed by 3-oxoacyl-[acyl-carrier-protein] synthase I: fabB, LOY51_25230; 3-oxoacyl-[acyl-carrier-protein] synthase II: fabF, LOY51_25245.
7) 3-Ketopimeloyl-[acp] methyl ester => 3-Hydroxypimeloyl-[acp] methyl ester. 3-Ketopimeloyl-[acp] methyl ester + NADPH + H+ <=> 3-Hydroxypimeloyl-[acp] methyl ester + NADP+ (R10120, EC 1.1.1.100). Catalysed by 3-oxoacyl-[acyl-carrier protein] reductase: LOY51_07730, fabG, LOY51_12895, LOY51_13175, LOY51_23670.
8) 3-Hydroxypimeloyl-[acp] methyl ester => Enoylpimeloyl-[acp] methyl ester. 3-Hydroxypimeloyl-[acp] methyl ester <=> Enoylpimeloyl-[acp] methyl ester + H2O (R10121, EC 4.2.1.59). Catalysed by 3-hydroxyacyl-[acyl-carrier-protein] dehydratase: fabZ.
9) Enoylpimeloyl-[acp] methyl ester => Pimeloyl-[acyl-carrier protein] methyl ester. Reaction R10122. No gene is listed for this step.
10) Pimeloyl-[acyl-carrier protein] methyl ester => Pimeloyl-[acyl-carrier protein]. Pimeloyl-[acyl-carrier protein] methyl ester + H2O <=> Pimeloyl-[acyl-carrier protein] + Methanol (R09725, EC 3.1.1.85). Catalysed by pimeloyl-[acyl-carrier protein] methyl ester esterase: LOY51_02055.

Reaction sequence 16 (genes listed for only part of it):
1) GTP => 2,5-Diamino-6-(5-phospho-D-ribosylamino)pyrimidin-4(3H)-one. Reaction R00425 (ribA, ribB, LOY51_12110), as in step 1 of reaction sequence 3.
2) 2,5-Diamino-6-(5-phospho-D-ribosylamino)pyrimidin-4(3H)-one => Dihydroneopterin phosphate. Reaction R11072. No gene is listed for this step.
3) Dihydroneopterin phosphate => 7,8-Dihydroneopterin. Reaction R04621. No gene is listed for this step.
4) 7,8-Dihydroneopterin => 6-(Hydroxymethyl)-7,8-dihydropterin. 7,8-Dihydroneopterin <=> Glycolaldehyde + 6-(Hydroxymethyl)-7,8-dihydropterin (R03504, EC 4.1.2.25). Catalysed by 7,8-dihydroneopterin aldolase/epimerase/oxygenase: folB (LOY51_02220).
5) 6-(Hydroxymethyl)-7,8-dihydropterin => 6-Hydroxymethyl-7,8-dihydropterin diphosphate. ATP + 6-(Hydroxymethyl)-7,8-dihydropterin <=> AMP + 6-Hydroxymethyl-7,8-dihydropterin diphosphate (R03503, EC 2.7.6.3). Catalysed by 2-amino-4-hydroxy-6-hydroxymethyldihydropteridine diphosphokinase: folK (LOY51_02225), folK (LOY51_03910).
6) From the product of step 4: 6-(Hydroxymethyl)-7,8-dihydropterin => Dihydropteroate. 6-(Hydroxymethyl)-7,8-dihydropterin + 4-Aminobenzoate <=> Dihydropteroate + H2O (R03066, EC 2.5.1.15). Catalysed by dihydropteroate synthase: folP (LOY51_03800).
7) From the product of step 5: 6-Hydroxymethyl-7,8-dihydropterin diphosphate => Dihydropteroate. 6-Hydroxymethyl-7,8-dihydropterin diphosphate + 4-Aminobenzoate <=> Diphosphate + Dihydropteroate (R03067, EC 2.5.1.15). Catalysed by dihydropteroate synthase: folP.
8) Dihydropteroate => Dihydrofolate. ATP + Dihydropteroate + L-Glutamate <=> ADP + Orthophosphate + Dihydrofolate (R02237, EC 6.3.2.12, 6.3.2.17). Catalysed by dihydrofolate synthase / folylpolyglutamate synthase: folC (LOY51_08235).
9) Dihydrofolate <=> Tetrahydrofolate. Tetrahydrofolate + NAD+ <=> Dihydrofolate + NADH + H+ (R00936, EC 1.5.1.3). Catalysed by dihydrofolate reductase: LOY51_25645. Alternatively: Tetrahydrofolate + NADP+ <=> Dihydrofolate + NADPH + H+ (R00939, EC 1.5.1.3). Catalysed by dihydrofolate reductase: LOY51_25645.

Reaction sequence 17 (genes listed for only part of it):
1) Sulfur-carrier protein => Adenylyl-[sulfur-carrier protein]. Reaction R07459. No gene is listed for this step.
2) Adenylyl-[sulfur-carrier protein] => Thiocarboxy-[sulfur-carrier protein]. [Enzyme]-S-sulfanylcysteine + Adenylyl-[sulfur-carrier protein] + Reduced acceptor <=> AMP + Thiocarboxy-[sulfur-carrier protein] + [Enzyme]-cysteine + Acceptor (R07461, EC 2.8.1.4). Catalysed by tRNA uracil 4-sulfurtransferase: thiI (LOY51_25030).
3) New starting compound: Glycine => Iminoglycine. Glycine + Oxygen <=> Iminoglycine + Hydrogen peroxide (R07463, EC 1.4.3.19). Catalysed by glycine oxidase: thiO (LOY51_04145).
4) 1-Deoxy-D-xylulose 5-phosphate + Iminoglycine + Thiocarboxy-[sulfur-carrier protein] => 2-[(2R,5Z)-2-Carboxy-4-methylthiazol-5(2H)-ylidene]ethyl phosphate. 1-Deoxy-D-xylulose 5-phosphate + Iminoglycine + Thiocarboxy-[sulfur-carrier protein] <=> 2-[(2R,5Z)-2-Carboxy-4-methylthiazol-5(2H)-ylidene]ethyl phosphate + Sulfur-carrier protein + 2 H2O (R10247, EC 2.8.1.10). Catalysed by thiazole synthase: LOY51_25480.
5) 2-[(2R,5Z)-2-Carboxy-4-methylthiazol-5(2H)-ylidene]ethyl phosphate => 2-(2-Carboxy-4-methylthiazol-5-yl)ethyl phosphate. Reaction R09977. No gene is listed for this step.
6) New starting compound: Aminoimidazole ribotide => 4-Amino-2-methyl-5-(phosphooxymethyl)pyrimidine. Aminoimidazole ribotide + S-Adenosyl-L-methionine <=> 4-Amino-2-methyl-5-(phosphooxymethyl)pyrimidine + 5'-Deoxyadenosine + L-Methionine + Formate + CO (R03472, EC 4.1.99.17). Catalysed by phosphomethylpyrimidine synthase: thiC (LOY51_24410).
7) 4-Amino-2-methyl-5-(phosphooxymethyl)pyrimidine => 4-Amino-5-hydroxymethyl-2-methylpyrimidine diphosphate. ATP + 4-Amino-2-methyl-5-(phosphooxymethyl)pyrimidine <=> ADP + 4-Amino-5-hydroxymethyl-2-methylpyrimidine diphosphate (R04509, EC 2.7.4.7). Catalysed by hydroxymethylpyrimidine/phosphomethylpyrimidine kinase: LOY51_03445.
8) 4-Amino-5-hydroxymethyl-2-methylpyrimidine diphosphate + 2-(2-Carboxy-4-methylthiazol-5-yl)ethyl phosphate => Thiamin monophosphate. 4-Amino-5-hydroxymethyl-2-methylpyrimidine diphosphate + 2-(2-Carboxy-4-methylthiazol-5-yl)ethyl phosphate <=> Thiamin monophosphate + Diphosphate + CO2 (R10712, EC 2.5.1.3). Catalysed by thiamine-phosphate pyrophosphorylase: thiE (LOY51_03440).
9) Thiamin monophosphate => Thiamin diphosphate. ATP + Thiamin monophosphate <=> ADP + Thiamin diphosphate (R00617, EC 2.7.4.16). Catalysed by thiamine-monophosphate kinase: thiL (LOY51_03110).

Reaction sequence 18:
1) L-Glutamine => Carbamoyl phosphate. 2 ATP + L-Glutamine + HCO3- + H2O <=> 2 ADP + Orthophosphate + L-Glutamate + Carbamoyl phosphate (R00575, EC 6.3.5.5). Catalysed by carbamoyl-phosphate synthase large subunit: carB (LOY51_03770); carbamoyl-phosphate synthase small subunit: carA (LOY51_03765).
2) Carbamoyl phosphate => N-Carbamoyl-L-aspartate. Carbamoyl phosphate + L-Aspartate <=> Orthophosphate + N-Carbamoyl-L-aspartate (R01397, EC 2.1.3.2). Catalysed by aspartate carbamoyltransferase catalytic subunit: LOY51_24795.
3) N-Carbamoyl-L-aspartate => (S)-Dihydroorotate. (S)-Dihydroorotate + H2O <=> N-Carbamoyl-L-aspartate (R01993, EC 3.5.2.3). Catalysed by dihydroorotase: pyrC (LOY51_05795), LOY51_12860, LOY51_24800.
4) (S)-Dihydroorotate => Orotate. (S)-Dihydroorotate + Quinone <=> Orotate + Hydroquinone (R01868, EC 1.3.5.2). Catalysed by dihydroorotate dehydrogenase: LOY51_19160.
5) Orotate + 5-Phospho-alpha-D-ribose 1-diphosphate => Orotidine 5'-phosphate. Orotidine 5'-phosphate + Diphosphate <=> Orotate + 5-Phospho-alpha-D-ribose 1-diphosphate (R01870, EC 2.4.2.10). Catalysed by orotate phosphoribosyltransferase: pyrE (LOY51_26345).
6) Orotidine 5'-phosphate => UMP. Orotidine 5'-phosphate <=> UMP + CO2 (R00965, EC 4.1.1.23). Catalysed by orotidine-5'-phosphate decarboxylase: pyrF (LOY51_07520).

Reaction sequence 19 (genes listed for only part of it):
1) D-Erythrose 4-phosphate <=> 4-Phospho-D-erythronate. Reaction R01825. No gene is listed for this step.
2) 4-Phospho-D-erythronate <=> 2-Oxo-3-hydroxy-4-phosphobutanoate. 4-Phospho-D-erythronate + NAD+ <=> 2-Oxo-3-hydroxy-4-phosphobutanoate + NADH + H+ (R04210, EC 1.1.1.290). Catalysed by erythronate-4-phosphate dehydrogenase: pdxB (LOY51_08900).
3) 2-Oxo-3-hydroxy-4-phosphobutanoate <=> O-Phospho-4-hydroxy-L-threonine. O-Phospho-4-hydroxy-L-threonine + 2-Oxoglutarate <=> 2-Oxo-3-hydroxy-4-phosphobutanoate + L-Glutamate (R05085, EC 2.6.1.52). Catalysed by phosphoserine aminotransferase: serC (LOY51_07335).
4) O-Phospho-4-hydroxy-L-threonine => 2-Amino-3-oxo-4-phosphonooxybutyrate. O-Phospho-4-hydroxy-L-threonine + NAD+ <=> 2-Amino-3-oxo-4-phosphonooxybutyrate + NADH + H+ (R05681, EC 1.1.1.262). Catalysed by 4-hydroxythreonine-4-phosphate dehydrogenase: pdxA (LOY51_02270).
5) 2-Amino-3-oxo-4-phosphonooxybutyrate => 3-Amino-2-oxopropyl phosphate. 2-Amino-3-oxo-4-phosphonooxybutyrate <=> 3-Amino-2-oxopropyl phosphate + CO2 (R07406, EC 1.1.1.262). Catalysed by 4-hydroxythreonine-4-phosphate dehydrogenase: pdxA.
6) 3-Amino-2-oxopropyl phosphate => Pyridoxine phosphate. 3-Amino-2-oxopropyl phosphate + 1-Deoxy-D-xylulose 5-phosphate <=> Pyridoxine phosphate + Orthophosphate + 2 H2O (R05838, EC 2.6.99.2). Catalysed by pyridoxine 5-phosphate synthase: pdxJ (LOY51_05560).
7) Pyridoxine phosphate => Pyridoxal phosphate. Pyridoxine phosphate + Oxygen <=> Hydrogen peroxide + Pyridoxal phosphate (R00278, EC 1.4.3.5). Catalysed by pyridoxamine 5'-phosphate oxidase: pdxH (LOY51_06140).

Reaction sequence 20 (genes listed for only part of it):
1) L-Valine <=> 3-Methyl-2-oxobutanoic acid. L-Valine + 2-Oxoglutarate <=> 3-Methyl-2-oxobutanoic acid + L-Glutamate (R01214, EC 2.6.1.42). Catalysed by branched-chain amino acid aminotransferase: LOY51_16200.
2) 3-Methyl-2-oxobutanoic acid => 2-Dehydropantoate. 5,10-Methylenetetrahydrofolate + 3-Methyl-2-oxobutanoic acid + H2O <=> Tetrahydrofolate + 2-Dehydropantoate (R01226, EC 2.1.2.11). Catalysed by 3-methyl-2-oxobutanoate hydroxymethyltransferase: panB (LOY51_03905), panB (LOY51_12680).
3) 2-Dehydropantoate => (R)-Pantoate. (R)-Pantoate + NADP+ <=> 2-Dehydropantoate + NADPH + H+ (R02472, EC 1.1.1.169). Catalysed by 2-dehydropantoate 2-reductase: LOY51_05040, LOY51_09925.
4) New starting compound: L-Aspartate => beta-Alanine. Reaction R00489. No gene is listed for this step.
5) (R)-Pantoate + beta-Alanine => Pantothenate. ATP + (R)-Pantoate + beta-Alanine <=> AMP + Diphosphate + Pantothenate (R02473, EC 6.3.2.1). Catalysed by pantoate--beta-alanine ligase: panC (LOY51_03900).

Reaction sequence 21 (genes listed for only part of it):
1) Tetrahydrofolate => 5,10-Methylenetetrahydrofolate. 5,10-Methylenetetrahydrofolate + Glycine + H2O <=> Tetrahydrofolate + L-Serine (R00945, EC 2.1.2.1). Catalysed by glycine hydroxymethyltransferase: LOY51_01835, LOY51_23260.
2) 5,10-Methylenetetrahydrofolate <=> 5,10-Methenyltetrahydrofolate. 5,10-Methylenetetrahydrofolate + NADP+ <=> 5,10-Methenyltetrahydrofolate + NADPH (R01220, EC 1.5.1.5). Catalysed by methylenetetrahydrofolate dehydrogenase (NADP+) / methenyltetrahydrofolate cyclohydrolase: folD (LOY51_09765).
3) 5,10-Methenyltetrahydrofolate <=> 10-Formyltetrahydrofolate. 5,10-Methenyltetrahydrofolate + H2O <=> 10-Formyltetrahydrofolate + H+ (R01655, EC 3.5.4.9). Catalysed by methylenetetrahydrofolate dehydrogenase (NADP+) / methenyltetrahydrofolate cyclohydrolase: folD.
4) 10-Formyltetrahydrofolate => Tetrahydrofolate. Reaction R00943. No gene is listed for this step.

Reaction sequence 22 (genes listed for only part of it):
1) Octanoyl-[acp] => [Lipoyl-carrier protein E2]-N6-octanoyl-L-lysine. Octanoyl-[acp] + Lipoyl-carrier protein E2 <=> [Lipoyl-carrier protein E2]-N6-octanoyl-L-lysine + Acyl-carrier protein (R12427, EC 2.3.1.181). Catalysed by lipoyl(octanoyl) transferase: lipB (LOY51_03355).
2) [Lipoyl-carrier protein E2]-N6-octanoyl-L-lysine => Enzyme N6-(dihydrolipoyl)lysine. Reaction R12423. No gene is listed for this step.
3) From the substrate of step 1: Octanoyl-[acp] => [Glycine cleavage system H]-N6-octanoyl-L-lysine. Octanoyl-[acp] + Glycine cleavage system H <=> [Glycine cleavage system H]-N6-octanoyl-L-lysine + Acyl-carrier protein (R12428, EC 2.3.1.181). Catalysed by lipoyl(octanoyl) transferase: lipB.
4) [Glycine cleavage system H]-N6-octanoyl-L-lysine => Dihydrolipoylprotein. Reaction R12424. No gene is listed for this step.

Further reactions:
Demethylmenaquinol => Menaquinol. Demethylmenaquinol + S-Adenosyl-L-methionine <=> Menaquinol + S-Adenosyl-L-homocysteine (R09736, EC 2.1.1.163). Catalysed by demethylmenaquinone methyltransferase / 2-methoxy-6-polyprenyl-1,4-benzoquinol methylase: ubiE.
Coproporphyrin III => Fe-coproporphyrin III. Fe-coproporphyrin III + 2 H+ <=> Coproporphyrin III + Fe2+ (R11329, EC 4.99.1.9). Catalysed by protoporphyrin/coproporphyrin ferrochelatase: hemH.
D-Glucose 1-phosphate => UDP-glucose. UTP + D-Glucose 1-phosphate <=> Diphosphate + UDP-glucose (R00289, EC 2.7.7.9). Catalysed by UTP--glucose-1-phosphate uridylyltransferase: galU (LOY51_17960).
UDP-glucose => UDP-glucuronate. UDP-glucose + H2O + 2 NAD+ <=> UDP-glucuronate + 2 NADH + 2 H+ (R00286, EC 1.1.1.22). Catalysed by UDPglucose 6-dehydrogenase: LOY51_14650.
3-Aminopropanal => beta-Alanine. 3-Aminopropanal + NAD+ + H2O <=> beta-Alanine + NADH + H+ (R00904, EC 1.2.1.3). Catalysed by aldehyde dehydrogenase (NAD+): LOY51_15665.
8-Amino-7-(carboxyamino)nonanoate => Dethiobiotin. 8-Amino-7-(carboxyamino)nonanoate + ATP <=> Dethiobiotin + ADP + Orthophosphate (R12934, EC 6.3.3.3). Catalysed by dethiobiotin synthetase: bioD.
Chorismate => 4-Amino-4-deoxychorismate. Chorismate + L-Glutamine <=> 4-Amino-4-deoxychorismate + L-Glutamate (R01716, EC 2.6.1.85). Catalysed by para-aminobenzoate synthetase component I: pabB (LOY51_09945).
4-Amino-4-deoxychorismate => 4-Aminobenzoate. 4-Amino-4-deoxychorismate <=> 4-Aminobenzoate + Pyruvate (R05553, EC 4.1.3.38). Catalysed by 4-amino-4-deoxychorismate lyase: pabC (LOY51_08025).
Phylloquinone => Phylloquinol. Phylloquinone + NADH + H+ <=> Phylloquinol + NAD+ (R03816, EC 1.6.5.2). Catalysed by NAD(P)H dehydrogenase (quinone): LOY51_15540, LOY51_15635, LOY51_17410; NAD(P)H dehydrogenase (quinone): wrbA (LOY51_06545).
Heme => Heme O. Heme + H2O + trans,trans-Farnesyl diphosphate <=> Heme O + Diphosphate (R07411, EC 2.5.1.141). Catalysed by heme o synthase: cyoE (LOY51_00330), cyoE (LOY51_22405).
Heme O => Heme A. Heme O + H2O + 2 Acceptor <=> Heme A + 2 Reduced acceptor (R07412, EC 1.17.99.9). Catalysed by heme a synthase: LOY51_00325.
GTP => 7,8-Dihydroneopterin 3'-triphosphate. GTP + H2O <=> 7,8-Dihydroneopterin 3'-triphosphate + Formate (R00424, EC 3.5.4.16). Catalysed by GTP cyclohydrolase IA: folE (LOY51_07565); GTP cyclohydrolase IB: folE2 (LOY51_26725).
7,8-Dihydroneopterin 3'-triphosphate => 6-Pyruvoyltetrahydropterin. 7,8-Dihydroneopterin 3'-triphosphate <=> 6-Pyruvoyltetrahydropterin + Triphosphate (R04286, EC 4.2.3.12). Catalysed by 6-pyruvoyltetrahydropterin/6-carboxytetrahydropterin synthase: queD (LOY51_10005).
4-Methyl-5-(2-phosphooxyethyl)thiazole + 4-Amino-5-hydroxymethyl-2-methylpyrimidine diphosphate => Thiamin monophosphate. 4-Amino-5-hydroxymethyl-2-methylpyrimidine diphosphate + 4-Methyl-5-(2-phosphooxyethyl)thiazole <=> Diphosphate + Thiamin monophosphate (R03223, EC 2.5.1.3). Catalysed by thiamine-phosphate pyrophosphorylase: thiE.
Menaquinone => Menaquinol. Menaquinone + H+ + NADH <=> Menaquinol + NAD+ (R02964, EC 1.6.5.2). Catalysed by NAD(P)H dehydrogenase (quinone): LOY51_15540, LOY51_15635, LOY51_17410; NAD(P)H dehydrogenase (quinone): wrbA.
NAD+ => NADP+. ATP + NAD+ <=> ADP + NADP+ (R00104, EC 2.7.1.23). Catalysed by NAD+ kinase: LOY51_08330.
Dihydrofolate <=> Folate. Dihydrofolate + NAD+ <=> Folate + NADH + H+ (R02235, EC 1.5.1.3). Catalysed by dihydrofolate reductase: LOY51_25645.
Folate => Tetrahydrofolate. Tetrahydrofolate + 2 NAD+ <=> Folate + 2 NADH + 2 H+ (R00937, EC 1.5.1.3). Catalysed by dihydrofolate reductase: LOY51_25645.
Tetrahydrofolate <=> THF-L-glutamate. ATP + Tetrahydrofolate + L-Glutamate <=> ADP + Orthophosphate + THF-L-glutamate (R00942, EC 6.3.2.17). Catalysed by dihydrofolate synthase / folylpolyglutamate synthase: folC.
Folate => Tetrahydrofolate. Tetrahydrofolate + 2 NADP+ <=> Folate + 2 NADPH + 2 H+ (R00940, EC 1.5.1.3). Catalysed by dihydrofolate reductase: LOY51_25645.
Dihydrofolate <=> Folate. Dihydrofolate + NADP+ <=> Folate + NADPH + H+ (R02236, EC 1.5.1.3). Catalysed by dihydrofolate reductase: LOY51_25645.
UDP-glucuronate <=> UDP-D-galacturonate (R01385, EC 5.1.3.6). Catalysed by UDP-glucuronate 4-epimerase: LOY51_14655.
4-Amino-5-hydroxymethyl-2-methylpyrimidine => 4-Amino-2-methyl-5-(phosphooxymethyl)pyrimidine. ATP + 4-Amino-5-hydroxymethyl-2-methylpyrimidine <=> ADP + 4-Amino-2-methyl-5-(phosphooxymethyl)pyrimidine (R03471, EC 2.7.1.49). Catalysed by hydroxymethylpyrimidine/phosphomethylpyrimidine kinase: LOY51_03445.
Enzyme N6-(dihydrolipoyl)lysine <=> Enzyme N6-(lipoyl)lysine. Enzyme N6-(dihydrolipoyl)lysine + NAD+ <=> Enzyme N6-(lipoyl)lysine + NADH + H+ (R07618, EC 1.8.1.4). Catalysed by dihydrolipoyl dehydrogenase: lpdA (LOY51_18745), lpdA (LOY51_19595), lpdA (LOY51_26745).
Pyridoxal <=> Pyridoxal phosphate. ATP + Pyridoxal <=> ADP + Pyridoxal phosphate (R00174, EC 2.7.1.35). Catalysed by pyridoxine kinase: pdxY (LOY51_26695).
L-Methionine => S-Adenosyl-L-methionine. Orthophosphate + Diphosphate + S-Adenosyl-L-methionine <=> ATP + L-Methionine + H2O (R00177, EC 2.5.1.6). Catalysed by S-adenosylmethionine synthetase: metK (LOY51_24635).
Nicotinate => Nicotinate D-ribonucleotide. Nicotinate D-ribonucleotide + Diphosphate + ADP + Orthophosphate <=> Nicotinate + 5-Phospho-alpha-D-ribose 1-diphosphate + ATP + H2O + H+ (R01724, EC 6.3.4.21). Catalysed by nicotinate phosphoribosyltransferase: pncB (LOY51_24160).
Cob(I)alamin => Cobamide coenzyme. ATP + Cob(I)alamin <=> Triphosphate + Cobamide coenzyme (R01492, EC 2.5.1.17). Catalysed by cob(I)alamin adenosyltransferase: LOY51_05030; cob(I)alamin adenosyltransferase: cobO.
Pyridoxine <=> Pyridoxine phosphate. ATP + Pyridoxine <=> ADP + Pyridoxine phosphate (R01909, EC 2.7.1.35). Catalysed by pyridoxine kinase: pdxY.
3-(4-Hydroxyphenyl)pyruvate => Homogentisate. 3-(4-Hydroxyphenyl)pyruvate + Oxygen <=> Homogentisate + CO2 (R02521, EC 1.13.11.27). Catalysed by 4-hydroxyphenylpyruvate dioxygenase: hppD (LOY51_12365).
L-Cysteine => [Enzyme]-S-sulfanylcysteine. [Enzyme]-cysteine + L-Cysteine <=> [Enzyme]-S-sulfanylcysteine + L-Alanine (R07460, EC 2.8.1.7). Catalysed by cysteine desulfurase: LOY51_15925, LOY51_22040.
Reduced FMN => Dimethylbenzimidazole. Reduced FMN + Oxygen <=> Dimethylbenzimidazole + D-Erythrose 4-phosphate + H2O (R09083, EC 1.13.11.79). Catalysed by 5,6-dimethylbenzimidazole synthase: bluB (LOY51_06685).
7,8-Dihydrobiopterin => Tetrahydrobiopterin. Tetrahydrobiopterin + NADP+ <=> 7,8-Dihydrobiopterin + NADPH + H+ (R11765, EC 1.5.1.3). Catalysed by dihydrofolate reductase: LOY51_25645.
THF-polyglutamate <=> THF-polyglutamate. ATP + THF-polyglutamate(n) + L-Glutamate <=> ADP + Orthophosphate + THF-polyglutamate(n+1) (R04241, EC 6.3.2.17). Catalysed by dihydrofolate synthase / folylpolyglutamate synthase: folC.

This pathway is Biosynthesis of cofactors - Pseudomonas sichuanensis.
KEGG pathway psih01240

Modules complete in this genome:
Riboflavin biosynthesis, plants and bacteria, GTP => riboflavin/FMN/FAD (M00125)
Adenine ribonucleotide biosynthesis, IMP => ADP,ATP (M00049)
Pyrimidine ribonucleotide biosynthesis, UMP => UDP/UTP,CDP/CTP (M00052)
NAD biosynthesis, aspartate => quinolinate => NAD (M00115)
Ubiquinone biosynthesis, prokaryotes, chorismate (+ polyprenyl-PP) => ubiquinol (M00117)
Glutathione biosynthesis, glutamate => glutathione (M00118)
Coenzyme A biosynthesis, pantothenate => CoA (M00120)
Heme biosynthesis, plants and bacteria, glutamate => heme (M00121)
Cobalamin biosynthesis, cobyrinate a,c-diamide => cobalamin (M00122)
Biotin biosynthesis, pimeloyl-ACP/CoA => biotin (M00123)
Siroheme biosynthesis, glutamyl-tRNA => siroheme (M00846)
Molybdenum cofactor biosynthesis, GTP => molybdenum cofactor (M00880)
